Metabolite Repair in an organism or community that the file does not name
Subsystem of SRR9205675.asm1 (Gibbons-Lab/2021_microbiome_course_data), a genome-scale metabolic model of an organism or community that the file does not name. It holds 8 reactions and 2 genes.
The model file names no subsystems; reactions are grouped by the subsystem or pathway that their identifiers have in BiGG, VMH, KEGG or MetaCyc, so a group may be only a fragment of its pathway.

1. NADH hydratase (NADHHR)
   H2O + Nicotinamide adenine dinucleotide - reduced → (R)-NADHX  (cytosol)
   Genes: k141_169_34 (can also be spontaneous)

2. NADHX epimerase (NADHXE)
   Adenosine 5'-(3-{5-[(2S)-5-carbamoyl-2-hydroxy-3,4-dihydropyridin-1-yl]-5-deoxy-?-D-ribofuranosyl} dihydrogen diphosphate) ⇌ (R)-NADHX  (cytosol)
   Genes: k141_46_1

3. NADH hydratase (NADHHS)
   H2O + Nicotinamide adenine dinucleotide - reduced → Adenosine 5'-(3-{5-[(2S)-5-carbamoyl-2-hydroxy-3,4-dihydropyridin-1-yl]-5-deoxy-?-D-ribofuranosyl} dihydrogen diphosphate)  (cytosol)
   Genes: k141_169_34 (can also be spontaneous)

4. NADHX dehydratase (NADHXD)
   ADP + Adenosine 5'-(3-{5-[(2S)-5-carbamoyl-2-hydroxy-3,4-dihydropyridin-1-yl]-5-deoxy-?-D-ribofuranosyl} dihydrogen diphosphate) → AMP + H+ + Nicotinamide adenine dinucleotide - reduced + Phosphate  (cytosol)
   Genes: k141_46_1

5. NADPH hydratase (NADPHHR)
   H2O + Nicotinamide adenine dinucleotide phosphate - reduced → (R)-NADPHX  (cytosol)
   Genes: k141_169_34 (can also be spontaneous)

6. NADPHX epimerase (NADPHXE)
   (R)-NADPHX ⇌ (S)-NADPHX  (cytosol)
   Genes: k141_46_1

7. NADPHX dehydratase (NADPHXD)
   ADP + (S)-NADPHX → AMP + H+ + Nicotinamide adenine dinucleotide phosphate - reduced + Phosphate  (cytosol)
   Genes: k141_46_1

8. NADPH hydratase (NADPHHS)
   H2O + Nicotinamide adenine dinucleotide phosphate - reduced → (S)-NADPHX  (cytosol)
   Genes: k141_169_34 (can also be spontaneous)